Starch and sucrose metabolism in Gardnerella vaginalis ATCC 14018 = JCM 11026
Subsystem of 585528.6 (emmamglass/Gardnerella_Pangenome), a genome-scale metabolic model of Gardnerella vaginalis ATCC 14018 = JCM 11026. It holds 15 reactions and 23 genes.
The model file names no subsystems; reactions are grouped by the subsystem or pathway that their identifiers have in BiGG, VMH, KEGG or MetaCyc, so a group may be only a fragment of its pathway.
Gene identifiers with a prefix, such as gvg:HMPREF0421_20224, appear to be sequence matches in KEGG and can belong to other species.

reaction | equation | compartment | EC | gene rule | PMID
Cyclomaltodextrin dextrin-hydrolase (decyclizing) | Cyclomaltodextrin + H2O <=> Maltodextrin | cytosol | 3.2.1.54 | gvg:HMPREF0421_20224 or gvg:HMPREF0421_20921 | -
beta-D-Glucose 1-phosphate 1,6-phosphomutase | beta-D-Glucose 1-phosphate <=> beta-D-Glucose 6-phosphate | cytosol | 5.4.2.6 | mbu:Mbur_1556 or gvg:HMPREF0421_21248 or dys:G7050_01555 | -
D-xylose xylohydrolase | H2O => beta-D-Xylose | cytosol | 3.2.1.37 | hol:HORIV_58920 | -
R06088 | H2O + Sucrose <=> ALPHA-D-GLUCOSE + FRUCTOSE | cytosol | 3.2.1.20, 3.2.1.26, 3.2.1.48 | aft:BBF96_01660 or ane:AN27039_2097 or bfr:BF1397 | -
Maltose:phosphate 1-beta-D-glucosyltransferase | beta-D-Glucose 1-phosphate + ALPHA-D-GLUCOSE => Phosphate + Maltose | cytosol | 2.4.1.8 | cale:FDN13_04460 | -
maltose glucohydrolase | H2O + Maltose <=> 2 ALPHA-D-GLUCOSE | cytosol | 3.2.1.20 | aft:BBF96_01660 or ane:AN27039_2097 or bfr:BF1397 | -
Isomaltose 6-alpha-D-glucanohydrolase | Brachiose + H2O <=> beta-D-Glucose + ALPHA-D-GLUCOSE | cytosol | 3.2.1.10 | gvg:HMPREF0421_20204 | -
Cellobiose Glucohydrolase | CELB + H2O <=> 2 beta-D-Glucose | cytosol | 3.2.1.21 | now:GBF35_11770 or noa:BKM31_32915 | -
Glycoside Hydrolase Family 77 Protein, Located In Cytosol | Maltose <=> D-Glucose + Amylose | cytosol | 2.4.1.25 | gvg:HMPREF0421_20237 or gvg:HMPREF0421_21288 or thf:MA03_05655 | -
D-Glucoside glucohydrolase | D-Glucoside + H2O <=> ROH + D-Glucose | cytosol | 3.2.1.21 | now:GBF35_11770 or noa:BKM31_32915 | -
1,4-alpha-D-Glucan:orthophosphate alpha-D-glucosyltransferase | Glucose-1-phosphate + Amylose <=> Starch + Phosphate | cytosol | 2.4.1.1 | cpf:CPF_1087 or gvg:HMPREF0421_21227 or gvg:HMPREF0421_20150 or gvg:HMPREF0421_20239 or gvg:HMPREF0421_20237 or gvg:HMPREF0421_21288 or thf:MA03_05655 | -
R09995 | H2O + Starch <=> TRHL | cytosol | - | gvg:HMPREF0421_20568 | -
Maltose alpha-D-glucosylmutase | Maltose <=> TRHL | cytosol | 5.4.99.16 | gvg:HMPREF0421_20243 | -
Hexokinase | FRUCTOSE + ATP <=> ADP + H+ + 6-O-phosphonato-beta-D-fructofuranose | cytosol | 2.7.1.1, 2.7.1.4 | gvg:HMPREF0421_21188 | -
1,4-alpha-D-glucan glucohydrolase | H2O => beta-D-Glucose | cytosol | 3.2.1.21, 3.2.1.3 | now:GBF35_11770 or noa:BKM31_32915 | -